# De Novo Triacylglycerol Biosynthesis TG(14:0/18:3(9Z,12Z,15Z)/20:3(8Z,11Z,14Z)) (SMP0085563, PW086582)

Organism: Caenorhabditis elegans
Category: Metabolic

## Summary
A triglyceride (TG, triacylglycerol, TAG, or triacylglyceride) is an ester derived from glycerol and three fatty acids. Triglycerides are the main constituents of body fat in humans and other animals, as well as vegetable fat (Wikipedia). De novo biosynthesis of triglycerides is also known as the phosphatidic acid pathway. All membrane-localized enzymes are coloured dark green in the image. First, dihydroxyacetone phosphate (or glycerone phosphate) from glycolysis is used by the cytoplasmic enzyme glycerol-3-phosphate dehydrogenase [NAD(+)] to synthesize sn-glycerol 3-phosphate. Second, the mitochondrial outer membrane enzyme glycerol-3-phosphate acyltransferase esterifies an acyl-group to the sn-1 position of sn-glycerol 3-phosphate to form 1-acyl-sn-glycerol 3-phosphate (lysophosphatidic acid or LPA). The next three steps are localized to the endoplasmic reticulum membrane. The enzyme 1-acyl-sn-glycerol-3-phosphate acyltransferase converts LPA into phosphatidic acid (1,2-diacyl-sn-glycerol 3-phosphate) by esterifying an acyl-group to the sn-2 position of the glycerol backbone. Next, phosphatidate phosphatase catalyzes the conversion of phosphatidic acid into diacylglycerol. Last, the enzyme diacylglycerol O-acyltransferase synthesizes triacylglycerol from diacylglycerol and a fatty acyl-CoA.

## Proteins
Probable glycerol-3-phosphate dehydrogenase 2 (gpdh-2, P34517); O-acyltransferase (mboa-2, Q9NCE1); LiPIN (Mammalian lipodystrophy associated) homolog (lpin-1, Q9XXT5); Putative 1-acyl-sn-glycerol-3-phosphate acyltransferase acl-1 (acl-1, Q93841); Probable glycerol-3-phosphate acyltransferase, mitochondrial (acl-6, Q22949)

## Metabolites
Coenzyme A; DG(14:0/18:3(9Z,12Z,15Z)/0:0); Dihomo-gamma-Linolenoyl-CoA; Dihydroxyacetone phosphate; Glycerol 3-phosphate; Hydrogen Ion; LPA(14:0/0:0); NAD; NADH; PA(14:0/18:3(9Z,12Z,15Z)); Phosphate; TG(14:0/18:3(9Z,12Z,15Z)/20:3(8Z,11Z,14Z)); Tetradecanoyl-CoA; Water; alpha-Linolenoyl-CoA

## Reactions
1. NADH + Dihydroxyacetone phosphate + Hydrogen Ion => NAD + Glycerol 3-phosphate; enzyme: Glycerol-3-phosphate dehydrogenase [NAD(+)], cytoplasmic (gpdh-2)
2. Tetradecanoyl-CoA + Glycerol 3-phosphate => Coenzyme A + LPA(14:0/0:0); enzyme: Probable glycerol-3-phosphate acyltransferase, mitochondrial (acl-6)
3. Transport: LPA(14:0/0:0) [Mitochondrial Outer Membrane] => LPA(14:0/0:0) [Endoplasmic Reticulum Membrane]
4. alpha-Linolenoyl-CoA + LPA(14:0/0:0) => Coenzyme A + PA(14:0/18:3(9Z,12Z,15Z)); enzyme: Putative 1-acyl-sn-glycerol-3-phosphate acyltransferase acl-1 (acl-1)
5. Water + PA(14:0/18:3(9Z,12Z,15Z)) => DG(14:0/18:3(9Z,12Z,15Z)/0:0) + Phosphate; enzyme: LiPIN (Mammalian lipodystrophy associated) homolog (lpin-1)
6. DG(14:0/18:3(9Z,12Z,15Z)/0:0) + Dihomo-gamma-Linolenoyl-CoA => Coenzyme A + TG(14:0/18:3(9Z,12Z,15Z)/20:3(8Z,11Z,14Z)); enzyme: O-acyltransferase (mboa-2)

## Linked pathways
Glycolysis via Dihydroxyacetone phosphate